682148.3 (emmamglass/Gardnerella_Pangenome): Purine metabolism
Organism: Gardnerella vaginalis 5-1
70 reactions and 74 genes.
The model file names no subsystems; reactions are grouped by the subsystem or pathway that their identifiers have in BiGG, VMH, KEGG or MetaCyc, so a group may be only a fragment of its pathway.
The model names genes by KEGG entries, such as san:gbs1312. These are probably homologs, not this organism's own genes.

1. Deoxyadenosine 5'-Triphosphate:Dna Deoxynucleotidyltransferase (Dna-Directed), EC 2.7.7.7
   PPi -> dATP  (cytosol)
   Genes: san:gbs1312 or gva:HMPREF0424_0941 or gva:HMPREF0424_0617 or gva:HMPREF0424_1271 or gva:HMPREF0424_0126 or hho:HydHO_0530 or gvg:HMPREF0421_20779 or sti:Sthe_0940 or hcv:FTV88_1571 or gva:HMPREF0424_0044 or gva:HMPREF0424_1114 or gva:HMPREF0424_0468 or sphd:HY78_02190 or brm:Bmur_2247

2. dATP:pyruvate 2-O-phosphotransferase, EC 2.7.1.40
   Phosphoenolpyruvate + H+ + dADP <-> Pyruvate + dATP  (cytosol)
   Genes: gva:HMPREF0424_0607

3. GTP:pyruvate 2-O-phosphotransferase, EC 2.7.1.40
   GDP + Phosphoenolpyruvate + H+ <-> Pyruvate + GTP  (cytosol)
   Genes: gva:HMPREF0424_0607

4. dATP:pyruvate O2-phosphotransferase, EC 2.7.1.40
   Phosphoenolpyruvate + H+ + dGDP <-> Pyruvate + dGTP  (cytosol)
   Genes: gva:HMPREF0424_0607

5. dGTP triphosphohydrolase, EC 3.1.5.1
   H2O + dGTP <-> Deoxyguanosine + Triphosphate + H+  (cytosol)
   Genes: gva:HMPREF0424_1051

6. 2'-Deoxyguanosine 5'-triphosphate diphosphohydrolase, EC 3.6.1.-, 3.6.1.19
   H2O + dGTP -> dGMP + PPi + 2 H+  (cytosol)
   Genes: gva:HMPREF0424_0340 or cst:CLOST_0588

7. 2'-Deoxyguanosine 5'-monophosphate phosphohydrolase, EC 3.1.3.5
   H2O + dGMP -> Phosphate + Deoxyguanosine  (cytosol)
   Genes: bana:BARAN1_0251

8. Dgmp Phosphotransferase, EC 2.7.4.12, 2.7.4.8
   ATP + H+ + dGMP <-> ADP + dGDP  (cytosol)
   Genes: gva:HMPREF0424_0915

9. 2'-Deoxyguanosine 5'-diphosphate:oxidized-thioredoxin, EC 1.17.4.1
   GDP + trdrd <-> dGDP + H2O + trdox  (cytosol)
   Genes: gva:HMPREF0424_0177 or kcr:Kcr_0134 or jpo:G7058_09485 or gva:HMPREF0424_0176

10. 2'-Deoxyadenosine 5'-diphosphate:oxidized-thioredoxin, EC 1.17.4.1
   ADP + trdrd <-> dADP + H2O + trdox  (cytosol)
   Genes: gva:HMPREF0424_0177 or kcr:Kcr_0134 or jpo:G7058_09485 or gva:HMPREF0424_0176

11. Atp:Damp Phosphotransferase, EC 2.7.4.11, 2.7.4.3
   dAMP + ATP + H+ <-> ADP + dADP  (cytosol)
   Genes: gva:HMPREF0424_0272

12. Deoxyguanosine 5'-Triphosphate:Dna Deoxynucleotidyltransferase (Dna-Directed), EC 2.7.7.7
   PPi -> dGTP  (cytosol)
   Genes: san:gbs1312 or gva:HMPREF0424_0941 or gva:HMPREF0424_0617 or gva:HMPREF0424_1271 or gva:HMPREF0424_0126 or hho:HydHO_0530 or gvg:HMPREF0421_20779 or sti:Sthe_0940 or hcv:FTV88_1571 or gva:HMPREF0424_0044 or gva:HMPREF0424_1114 or gva:HMPREF0424_0468 or sphd:HY78_02190 or brm:Bmur_2247

13. Phosphoribosylaminoimidazole-Succinocarboxamide Synthetase, EC 6.3.2.6
   L-Aspartate + 5'-Phosphoribosyl-4-carboxy-5-aminoimidazole + ATP -> SAICAR + ADP + Phosphate + 2 H+  (cytosol)
   Genes: gva:HMPREF0424_1030

14. 6-N-(1,2-Dicarboxyethyl)Amp Amp-Lyase, EC 4.3.2.2
   SAICAR <-> AICAR + Fumarate  (cytosol)
   Genes: gva:HMPREF0424_0707

15. 6-N-(1,2-dicarboxyethyl)AMP AMP-lyase, EC 4.3.2.2
   Adenylosuccinate <-> AMP + Fumarate  (cytosol)
   Genes: gva:HMPREF0424_0707

16. 10-Formyltetrahydrofolate:5'-phosphoribosyl-5-amino-4-, EC 2.1.2.3
   10-Formyltetrahydrofolate + AICAR <-> FAICAR + Tetrahydrofolate  (cytosol)
   Genes: gva:HMPREF0424_0832

17. Phosphoribosylglycinamide Formyltransferase, EC 2.1.2.2
   10-Formyltetrahydrofolate + GAR <-> H+ + Tetrahydrofolate + N-Formyl-GAR  (cytosol)
   Genes: gva:HMPREF0424_1029

18. Phosphoribosylformylglycinamidine Synthase, EC 6.3.5.3
   N-Formyl-GAR + H2O + ATP + L-Glutamine -> ADP + Phosphate + L-Glutamate + H+ + 5'-Phosphoribosylformylglycinamidine  (cytosol)
   Genes: gva:HMPREF0424_1031

19. Phosphoribosylformylglycinamidine Cyclo-Ligase, EC 6.3.3.1
   5'-Phosphoribosylformylglycinamidine + ATP <-> AIR + ADP + Phosphate + H+  (cytosol)
   Genes: ruk:A4V00_16220 or gva:HMPREF0424_1033 or clt:CM240_2724

20. 5-Amino-1-(5-Phospho-D-Ribosyl)Imidazole:Carbon-Dioxide Ligase (Adp-Forming), EC 6.3.4.18
   ATP + H2CO3 + AIR -> 5-phosphoribosyl-5-carboxyaminoimidazole + ADP + Phosphate + 2 H+  (cytosol)
   Genes: gva:HMPREF0424_1039

21. IMP 1,2-hydrolase (decyclizing), EC 2.1.2.3, 3.5.4.10
   FAICAR -> H2O + IMP  (cytosol)
   Genes: gva:HMPREF0424_0832

22. IMP dehydrogenase, EC 1.1.1.205
   H2O + NAD + IMP <-> NADH + H+ + XMP  (cytosol)
   Genes: gva:HMPREF0424_0814 or gva:HMPREF0424_1082

23. Xanthosine 5'-Phosphate Phosphohydrolase, EC 3.1.3.5
   H2O + XMP -> Xanthosine + Phosphate  (cytosol)
   Genes: bana:BARAN1_0251

24. RXN0-363, EC 3.2.2.1, 3.2.2.8
   H2O + Xanthosine <-> D-Ribose + XAN  (cytosol)
   Genes: gva:HMPREF0424_0319 or gva:HMPREF0424_0577

25. Xmp:Pyrophosphate Phosphoribosyltransferase, EC 2.4.2.22, 2.4.2.8
   XAN + PRPP -> XMP + PPi + H+  (cytosol)
   Genes: gva:HMPREF0424_1133 or gva:HMPREF0424_0364

26. Gmp Synthetase, EC 6.3.4.1, 6.3.5.2
   ATP + NH3 + XMP -> PPi + AMP + 3 H+ + GMP  (cytosol)
   Genes: gva:HMPREF0424_0626

27. 5'-AMP nucleotidase, EC 3.1.3.5
   H2O + GMP <-> Guanosine + Phosphate  (cytosol)
   Genes: bana:BARAN1_0251

28. Guanosine ribohydrolase, EC 3.2.2.1
   H2O + Guanosine <-> Guanine + beta-D-Ribofuranose  (cytosol)
   Genes: gva:HMPREF0424_0319 or gva:HMPREF0424_0577

29. Diphosphate 5-Phospho-Alpha-D-Ribosyltransferase, EC 2.4.2.22, 2.4.2.7, 2.4.2.8
   Guanine + PRPP -> GMP + PPi + H+  (cytosol)
   Genes: gva:HMPREF0424_1133 or gva:HMPREF0424_0834 or gva:HMPREF0424_0364 or syf:Synpcc7942_2454

30. Guanylate Kinase, EC 2.7.4.8
   ATP + H+ + GMP <-> ADP + GDP  (cytosol)
   Genes: gva:HMPREF0424_0915

31. Guanine Deaminase, EC 3.5.4.3
   H2O + H+ + Guanine -> NH3 + XAN  (cytosol)
   Genes: rru:Rru_A0650

32. Inosinase, EC 3.2.2.1, 3.2.2.2
   H2O + Inosine <-> HYXN + beta-D-Ribofuranose  (cytosol)
   Genes: gva:HMPREF0424_0319 or gva:HMPREF0424_0577

33. Hypoxanthine Phosphoribosyltransferase, EC 2.4.2.8
   HYXN + PRPP -> IMP + PPi + H+  (cytosol)
   Genes: gva:HMPREF0424_1133

34. ADENYLOSUCCINATE-SYNTHASE-RXN, EC 6.3.4.4
   GTP + L-Aspartate + IMP -> Phosphate + GDP + 2 H+ + Adenylosuccinate  (cytosol)
   Genes: gva:HMPREF0424_0115

35. 5'-AMP nucleotidase, EC 3.1.3.5, 3.1.3.99
   H2O + IMP <-> Inosine + Phosphate  (cytosol)
   Genes: bana:BARAN1_0251

36. N-Ribosyladenine Ribohydrolase, EC 3.2.2.1, 3.2.2.7
   H2O + Adenosine <-> Adenine + beta-D-Ribofuranose  (cytosol)
   Genes: gva:HMPREF0424_0319 or gva:HMPREF0424_0577

37. ADENPRIBOSYLTRAN-RXN, EC 2.4.2.7, 2.4.2.8
   Adenine + PRPP -> AMP + PPi + H+  (cytosol)
   Genes: gva:HMPREF0424_1133 or gva:HMPREF0424_0834 or syf:Synpcc7942_2454

38. Amp Phosphoribohydrolase, EC 3.2.2.4
   H2O + AMP <-> alpha-D-Ribose 5-phosphate + Adenine  (cytosol)
   Genes: xpo:XPG1_2741

39. GMP synthase, EC 6.3.5.2
   H2O + ATP + L-Glutamine + XMP -> PPi + AMP + L-Glutamate + 3 H+ + GMP  (cytosol)
   Genes: gva:HMPREF0424_0626

40. P1,P4-Bis(5'-nucleosyl)-tetraphosphate nucleotidohydrolase, EC 3.6.1.17
   XppppX + H2O -> XTP + H+ + XMP  (cytosol)
   Genes: pas:Pars_2202

41. XTP pyrophosphohydrolase, EC 3.6.1.-, 3.6.1.19, 3.6.1.66
   XTP + H2O -> PPi + 2 H+ + XMP  (cytosol)
   Genes: gva:HMPREF0424_0340 or cst:CLOST_0588

42. Bis(5'-Nucleosyl)-Tetraphosphatase (Asymmetrical), EC 3.6.1.17
   GppppG + H2O -> GTP + H+ + GMP  (cytosol)
   Genes: pas:Pars_2202

43. Glutamine Ribosylpyrophosphate 5-Phosphate Amidotransferase, EC 2.4.2.14
   H2O + L-Glutamine + PRPP -> 5-Phosphoribosylamine + PPi + L-Glutamate + H+  (cytosol)
   Genes: gva:HMPREF0424_1032

44. Phosphoribosylglycinamide Synthetase, EC 6.3.4.13
   ATP + Glycine + 5-Phosphoribosylamine -> ADP + Phosphate + H+ + GAR  (cytosol)
   Genes: gva:HMPREF0424_1034

45. Sulfate Adenylyltransferase, EC 2.7.7.4
   APS + PPi -> ATP + Sulfate  (cytosol)
   Genes: abq:ABAZ39_06030 or azt:TSH58p_03810 or pmob:HG718_01310 or pcay:FRD00_13355 or rpe:RPE_1761

46. Adenylylsulfate Kinase, EC 2.7.1.25
   ATP + APS <-> 3-phosphoadenylylsulfate + ADP + H+  (cytosol)
   Genes: abq:ABAZ39_06030 or azt:TSH58p_03810 or pmob:HG718_01310 or pcay:FRD00_13355 or rpe:RPE_1761

47. 2'-Deoxyinosine-5'-triphosphate pyrophosphohydrolase, EC 3.6.1.-, 3.6.1.19
   dITP + H2O -> dIMP + PPi + 2 H+  (cytosol)
   Genes: gva:HMPREF0424_0340 or cst:CLOST_0588

48. GTP diphosphohydrolase (diphosphate-forming), EC 3.6.1.19, 3.6.1.8
   H2O + GTP -> PPi + 2 H+ + GMP  (cytosol)
   Genes: gva:HMPREF0424_0340 or cst:CLOST_0588

49. Inosine 5'-triphosphate pyrophosphohydrolase, EC 3.6.1.-, 3.6.1.19, 3.6.1.8
   ITP + H2O -> PPi + 2 H+ + IMP  (cytosol)
   Genes: gva:HMPREF0424_0340 or cst:CLOST_0588

50. Polyribonucleotide:Phosphate Guanylyltransferase, EC 2.7.7.8
   Phosphate -> GDP  (cytosol)
   Genes: gva:HMPREF0424_0213

51. Polyribonucleotide:Phosphate Adenylyltransferase, EC 2.7.7.8
   Phosphate -> ADP  (cytosol)
   Genes: gva:HMPREF0424_0213

52. 3.6.4.9-RXN, EC 3.6.1.15, 3.6.1.3, 3.6.1.5
   H2O + ATP -> ADP + Phosphate + H+  (cytosol)
   Genes: opr:Ocepr_0567 or cmq:B840_02390 or cki:Calkr_2296 or caqa:MICH65_0376

53. Gtp Diphosphokinase, EC 2.7.6.5
   ATP + GTP <-> AMP + 2 H+ + Guanosine 5'-triphosphate,3'-diphosphate  (cytosol)
   Genes: gva:HMPREF0424_1091 or gva:HMPREF0424_0704

54. Guanosine-5'-Triphosphate,3'-Diphosphate Pyrophosphatase, EC 3.6.1.11, 3.6.1.40
   Guanosine 5'-triphosphate,3'-diphosphate + H2O -> Guanosine 3',5'-bis(diphosphate) + Phosphate + H+  (cytosol)
   Genes: gva:HMPREF0424_0667

55. Guanosine-3',5'-bis(diphosphate) 3'-pyrophosphohydrolase, EC 3.1.7.2
   H2O + Guanosine 3',5'-bis(diphosphate) -> PPi + GDP  (cytosol)
   Genes: gva:HMPREF0424_0704

56. AMP polynucleotidylexotransferase, EC 2.7.7.19, 2.7.7.48, 2.7.7.6
   PPi -> ATP  (cytosol)
   Genes: gva:HMPREF0424_1168 or gva:HMPREF0424_0914 or gva:HMPREF0424_0277 or gva:HMPREF0424_1169

57. Gtp:Rna Guanylyltransferase (Dna-Directed), EC 2.7.7.48, 2.7.7.6
   PPi -> GTP  (cytosol)
   Genes: gva:HMPREF0424_1168 or gva:HMPREF0424_0914 or gva:HMPREF0424_0277 or gva:HMPREF0424_1169

58. Adenylokinase, EC 2.7.4.3
   ATP + AMP + H+ <-> 2 ADP  (cytosol)
   Genes: gva:HMPREF0424_0272

59. Adenylate Cyclase, Nucleus, EC 4.6.1.1
   ATP -> cAMP + PPi + H+  (cytosol)
   Genes: ter:Tery_3412 or arp:NIES39_A07050 or lfs:HFV01_24045 or aba:Acid345_2395

60. Guanylate Cyclase, Nucleus, EC 4.6.1.1, 4.6.1.2
   GTP -> cGMP + PPi + H+  (cytosol)
   Genes: ter:Tery_3412 or arp:NIES39_A07050 or lfs:HFV01_24045 or aba:Acid345_2395

61. 5'-Nucleotidase, EC 3.1.3.5
   H2O + AMP -> Adenosine + Phosphate  (cytosol)
   Genes: bana:BARAN1_0251

62. 5-carboxyamino-1-(5-phospho-D-ribosyl)imidazole carboxymutase, EC 5.4.99.18
   5'-Phosphoribosyl-4-carboxy-5-aminoimidazole -> 5-phosphoribosyl-5-carboxyaminoimidazole + H+  (cytosol)
   Genes: gva:HMPREF0424_1038

63. Allantoinase, EC 3.5.2.5
   (S)-(+)-allantoin + H2O -> H+ + Allantoate  (cytosol)
   Genes: gva:HMPREF0424_0775

64. Allantoate deiminase, EC 3.5.3.9
   Allantoate + H2O + 2 H+ <-> Ureidoglycine + CO2 + NH3  (cytosol)
   Genes: gva:HMPREF0424_0773

65. APS:ATP adenylyltransferase, EC 2.7.7.53
   ATP + APS -> Sulfate + H+ + AppppA  (cytosol)
   Genes: marm:YQ22_15820

66. P1,P4-Bis(5'-Adenosyl)-Tetraphosphate Adenylohydrolase, EC 3.6.1.17, 3.6.1.61
   AppppA + H2O <-> ATP + AMP + H+  (cytosol)
   Genes: pas:Pars_2202

67. ADP:ATP adenylyltransferase, EC 2.7.7.53
   ATP + ADP -> Phosphate + H+ + AppppA  (cytosol)
   Genes: marm:YQ22_15820

68. 1-(5'-Phosphoribosyl)-5-Amino-4-Imidazolecarboxamide:Pyrophosphate Phosphoribosyltransferase, EC 2.4.2.7
   5-Amino-4-imidazolecarboxyamide + PRPP -> AICAR + PPi + H+  (cytosol)
   Genes: gva:HMPREF0424_0834 or syf:Synpcc7942_2454

69. 2'-Deoxyadenosine 5'-monophosphate phosphohydrolase, EC 3.1.3.5
   H2O + dAMP -> Deoxyadenosine + Phosphate  (cytosol)
   Genes: bana:BARAN1_0251

70. ATP:deoxyadenosine 5'-phosphotransferase, EC 2.7.1.76
   ATP + Deoxyadenosine <-> ADP + H+ + dAMP  (cytosol)